One subsystem of SRR9274835.asm1 (Gibbons-Lab/2021_microbiome_course_data), a genome-scale metabolic model of an organism or community that the file does not name: 12 reactions and 8 genes.
The model file names no subsystems; reactions are grouped by the subsystem or pathway that their identifiers have in BiGG, VMH, KEGG or MetaCyc, so a group may be only a fragment of its pathway.

reaction | equation | compartment | EC | gene rule | PMID
DGTP:pyruvate 2-O-phosphotransferase, cytosol | DGDP + H+ + Phosphoenolpyruvate => DGTP + Pyruvate | cytosol | 2.7.1.40 | k141_381_364 | -
ANTDR | ATP + Reduced FMN => DATP + FMN C17H19N4O9P + H2O | cytosol | - | k141_381_70 | -
AP3S | ADP + ATP + 4 H+ => P1,P3-Bis(5-adenosyl) triphosphate + Diphosphate | cytosol | - | k141_328_142 | -
TPHAP | H2O + P1,P3-Bis(5-adenosyl) triphosphate => ADP + AMP + 5 H+ | cytosol | - | - | -
ATAH_1 | Allantoate + H2O <=> (-)-Ureidoglycolate + Urea | cytosol | - | - | -
Deoxyguanosine kinase | ATP + Deoxyguanosine => ADP + DGMP + H+ | cytosol | 2.7.1.113, 2.7.1.145, 2.7.1.74 | k141_12_40 | -
GDPDPKE | ATP + GTP + 6 H+ => AMP + PppGpp | cytosol | - | k141_12_3 or k141_12_33 | -
GDTPR | H2O + PppGpp => 8 H+ + Phosphate + Guanosine 3',5'-bis(diphosphate) | cytosol | - | k141_12_33 or k141_381_331 | -
PPGPPDPE | H2O + PppGpp => GTP + 7 H+ + Diphosphate | cytosol | - | k141_12_3 | -
Ribosylpyrimidine nucleosidase | Guanosine + H2O => Guanine + D-Ribose | cytosol | 3.2.2.1, 3.2.2.8 | k141_381_66 | -
RNTR2_2 | Reduced FMN + GTP => DGTP + FMN C17H19N4O9P + H2O | cytosol | - | k141_381_70 | -
DATP:pyruvate O2-phosphotransferase Purine metabolism EC:2.7.1.40 | DADP + H+ + Phosphoenolpyruvate => DATP + Pyruvate | cytosol | 2.7.1.40 | k141_381_364 | -

Subsystem: Purine metabolism